(S)-propane-1,2-diol degradation in an organism or community that the file does not name
Subsystem of MGYG000308428.gff (ParkinsonLab/ChickenGIT_modeling), a genome-scale metabolic model of an organism or community that the file does not name. It holds 19 reactions and 4 genes.

1. Ethanol:NAD+ oxidoreductase, EC 1.1.1.1
   NAD + Ethanol <=> H+ + NADH + Acetaldehyde  (cytosol)
   Genes: MGYG000308428_51_13287_14435

2. propanoyl-CoA:phosphate propanoyltransferase, EC 2.3.1.222
   Phosphate + Propionyl-CoA <=> CoA + Propionyl phosphate  (cytosol)
   Genes: MGYG000308428_19_10822_9833

3. Glycerol:NAD+ oxidoreductase, EC 1.1.1.1
   NAD + Glycerol <=> H+ + NADH + D-Glyceraldehyde  (cytosol)
   Genes: MGYG000308428_51_13287_14435

4. Retinol:NAD+ oxidoreductase, EC 1.1.1.1
   NAD + Retinol <=> H+ + NADH + Retinal  (cytosol)
   Genes: MGYG000308428_51_13287_14435

5. Propane-1,3-diol:NAD+ 1-oxidoreductase, EC 1.1.1.202
   H+ + NADH + Propanal <=> NAD + Optal  (cytosol)
   Genes: MGYG000308428_51_13284_14435

6. Phenylethylalcohol:NAD+ oxidoreductase, EC 1.1.1.1
   NAD + 2-phenylethanol <=> H+ + NADH + alpha-Tolualdehyde  (cytosol)
   Genes: MGYG000308428_51_13287_14435

7. ATP:branched-chain-fatty-acid 1-phosphotransferase, EC 2.7.2.7, 2.7.2.1, 2.7.2.15, 2.7.2.14
   H+ + ATP + Isobutyrate <=> ADP + 2-Methylpropionyl phosphate  (cytosol)
   Genes: MGYG000308428_19_9772_8564

8. 4-Hydroxyphenylethanol:NAD+ oxidoreductase, EC 1.1.1.1
   NAD + Tyrosol <=> H+ + NADH + 4-Hydroxyphenylacetaldehyde  (cytosol)
   Genes: MGYG000308428_51_13287_14435

9. rxn03282, EC 1.1.1.1
   NAD + 5beta-Cholestane-3alpha,7alpha,26-triol <=> H+ + NADH + 3alpha,7alpha-Dihydroxy-5beta-cholestan-26-al  (cytosol)
   Genes: MGYG000308428_51_13287_14435

10. 3,4-Dihydroxyphenylethyleneglycol:NAD+ oxidoreductase, EC 1.1.1.1
   NAD + 3,4-Dihydroxyphenylethyleneglycol <=> H+ + NADH + 3,4-Dihydroxymandelaldehyde  (cytosol)
   Genes: MGYG000308428_51_13287_14435

11. 3-Methylbutanol:NAD(P) oxidoreductase, EC 1.1.1.1
   NAD + Isoamyl alcohol <=> H+ + NADH + 3-Methylbutanal  (cytosol)
   Genes: MGYG000308428_51_13287_14435

12. 1-hydroxymethylnaphthalene:NAD+ oxidoreductase, EC 1.1.1.1
   NAD + 1-Naphthalenemethanol <=> H+ + NADH + 1-Naphthaldehyde  (cytosol)
   Genes: MGYG000308428_51_13287_14435

13. (2-naphthyl)methanol:NAD+ oxidoreductase, EC 1.1.1.1
   NAD + (2-Naphthyl)methanol <=> H+ + NADH + 2-Naphthaldehyde  (cytosol)
   Genes: MGYG000308428_51_13287_14435

14. Trichloroethanol:NAD+ oxidoreductase, EC 1.1.1.1
   H+ + NADH + Chloral hydrate => H2O + NAD + Trichloroethanol  (cytosol)
   Genes: MGYG000308428_51_13287_14435

15. alcophosphamide:NAD+ oxidoreductase, EC 1.1.1.1
   H+ + NADH + Aldophosphamide <=> NAD + Alcophosphamide  (cytosol)
   Genes: MGYG000308428_51_13287_14435

16. 2-phenyl-1,3-propanediol monocarbamate:NAD+ oxidoreductase, EC 1.1.1.1
   NAD + 2-Phenyl-1,3-propanediol monocarbamate <=> H+ + NADH + 3-Carbamoyl-2-phenylpropionaldehyde  (cytosol)
   Genes: MGYG000308428_51_13287_14435

17. 4-hydroxy-5-phenyltetrahydro-1,3-oxazin-2-one:NAD+ oxidoreductase, EC 1.1.1.1
   NAD + 4-Hydroxy-5-phenyltetrahydro-1,3-oxazin-2-one <=> H+ + NADH + 5-Phenyl-1,3-oxazinane-2,4-dione  (cytosol)
   Genes: MGYG000308428_51_13287_14435

18. trans-3-Chloro-2-propene-1-ol:NAD+ oxidoreductase, EC 1.1.1.1
   NAD + trans-3-Chloro-2-propene-1-ol <=> H+ + NADH + 3-Chloroallyl aldehyde  (cytosol)
   Genes: MGYG000308428_51_13287_14435

19. cis-3-Chloro-2-propene-1-ol:NAD+ oxidoreductase, EC 1.1.1.1
   NAD + cis-3-Chloro-2-propene-1-ol <=> H+ + NADH + cis-3-Chloroallyl aldehyde  (cytosol)
   Genes: MGYG000308428_51_13287_14435